Transport, Inner Membrane in Campylobacter upsaliensis DSM 5365
Subsystem of EMBL GEMs Campylobacter upsaliensis DSM 5365, a genome-scale metabolic model of Campylobacter upsaliensis DSM 5365. It holds 90 reactions and 20 genes.
The model file names no subsystems; reactions are grouped by the subsystem or pathway that their identifiers have in BiGG, VMH, KEGG or MetaCyc, so a group may be only a fragment of its pathway.

reaction | equation | compartment | EC | gene rule | PMID
12DGR120tipp: 1,2 diacylglycerol transport via flipping (periplasm to cytoplasm, n-C12:0) | 1,2-Diacyl-sn-glycerol (didodecanoyl, n-C12:0) [periplasm] -> 1,2-Diacyl-sn-glycerol (didodecanoyl, n-C12:0) [cytosol] | several | - | - | -
12DGR181tipp: 1,2 diacylglycerol transport via flipping (periplasm to cytoplasm, n-C18:1) | 1,2-Diacyl-sn-glycerol (dioctadec-11-enoyl, n-C18:1) [periplasm] -> 1,2-Diacyl-sn-glycerol (dioctadec-11-enoyl, n-C18:1) [cytosol] | several | - | - | -
2AGPE140tipp: 2-Acyl-sn-glycero-3-phosphoethanolamine (n-C14:0) transporter via facilitated diffusion (periplasm) | 2-Acyl-sn-glycero-3-phosphoethanolamine (n-C14:0) [periplasm] -> 2-Acyl-sn-glycero-3-phosphoethanolamine (n-C14:0) [cytosol] | several | - | - | -
2AGPE141tipp: 2-Acyl-sn-glycero-3-phosphoethanolamine (n-C14:1) transporter via facilitated diffusion (periplasm) | 2-Acyl-sn-glycero-3-phosphoethanolamine (n-C14:1) [periplasm] -> 2-Acyl-sn-glycero-3-phosphoethanolamine (n-C14:1) [cytosol] | several | - | - | -
2AGPE161tipp: 2-Acyl-sn-glycero-3-phosphoethanolamine (n-C16:1) transporter via facilitated diffusion (periplasm) | 2-Acyl-sn-glycero-3-phosphoethanolamine (n-C16:1) [periplasm] -> 2-Acyl-sn-glycero-3-phosphoethanolamine (n-C16:1) [cytosol] | several | - | - | -
2AGPE180tipp: 2-Acyl-sn-glycero-3-phosphoethanolamine (n-C18:0) transporter via facilitated diffusion (periplasm) | 2-Acyl-sn-glycero-3-phosphoethanolamine (n-C18:0) [periplasm] -> 2-Acyl-sn-glycero-3-phosphoethanolamine (n-C18:0) [cytosol] | several | - | - | -
2AGPE181tipp: 2-Acyl-sn-glycero-3-phosphoethanolamine (n-C18:1) transporter via facilitated diffusion (periplasm) | 2-Acyl-sn-glycero-3-phosphoethanolamine (n-C18:1) [periplasm] -> 2-Acyl-sn-glycero-3-phosphoethanolamine (n-C18:1) [cytosol] | several | - | - | -
2AGPG120tipp: 2-Acyl-sn-glycero-3-phosphoglycerol (n-C12:0) transporter via facilitated diffusion (periplasm) | 2-Acyl-sn-glycero-3-phosphoglycerol (n-C12:0) [periplasm] -> 2-Acyl-sn-glycero-3-phosphoglycerol (n-C12:0) [cytosol] | several | - | - | -
2AGPG140tipp: 2-Acyl-sn-glycero-3-phosphoglycerol (n-C14:0) transporter via facilitated diffusion (periplasm) | 2-Acyl-sn-glycero-3-phosphoglycerol (n-C14:0) [periplasm] -> 2-Acyl-sn-glycero-3-phosphoglycerol (n-C14:0) [cytosol] | several | - | - | -
2AGPG141tipp: 2-Acyl-sn-glycero-3-phosphoglycerol (n-C14:1) transporter via facilitated diffusion (periplasm) | 2-Acyl-sn-glycero-3-phosphoglycerol (n-C14:1) [periplasm] -> 2-Acyl-sn-glycero-3-phosphoglycerol (n-C14:1) [cytosol] | several | - | - | -
2AGPG160tipp: 2-Acyl-sn-glycero-3-phosphoglycerol (n-C16:0) transporter via facilitated diffusion (periplasm) | 2-Acyl-sn-glycero-3-phosphoglycerol (n-C16:0) [periplasm] -> 2-Acyl-sn-glycero-3-phosphoglycerol (n-C16:0) [cytosol] | several | - | - | -
2AGPG161tipp: 2-Acyl-sn-glycero-3-phosphoglycerol (n-C16:1) transporter via facilitated diffusion (periplasm) | 2-Acyl-sn-glycero-3-phosphoglycerol (n-C16:1) [periplasm] -> 2-Acyl-sn-glycero-3-phosphoglycerol (n-C16:1) [cytosol] | several | - | - | -
2AGPG180tipp: 2-Acyl-sn-glycero-3-phosphoglycerol (n-C18:0) transporter via facilitated diffusion (periplasm) | 2-Acyl-sn-glycero-3-phosphoglycerol (n-C18:0) [periplasm] -> 2-Acyl-sn-glycero-3-phosphoglycerol (n-C18:0) [cytosol] | several | - | - | -
2AGPG181tipp: 2-Acyl-sn-glycero-3-phosphoglycerol (n-C18:1) transporter via facilitated diffusion (periplasm) | 2-Acyl-sn-glycero-3-phosphoglycerol (n-C18:1) [periplasm] -> 2-Acyl-sn-glycero-3-phosphoglycerol (n-C18:1) [cytosol] | several | - | - | -
ACt2rpp: Acetate reversible transport via proton symport (periplasm) | Acetate [periplasm] + H+ [periplasm] <-> Acetate [cytosol] + H+ [cytosol] | several | - | WP_051529113.1 | -
ACt4pp: Na+/Acetate symport (periplasm) | Acetate [periplasm] + Sodium [periplasm] <-> Acetate [cytosol] + Sodium [cytosol] | several | - | WP_027304731.1 | -
ADEt2rpp: Adenine transport via proton symport (reversible) (periplasm) | Adenine [periplasm] + H+ [periplasm] <-> Adenine [cytosol] + H+ [cytosol] | several | - | WP_027303672.1 | -
ARGt3pp: L-arginine transport out via proton antiport (cytoplasm to periplasm) | L-Arginine [cytosol] + H+ [periplasm] -> H+ [cytosol] + L-Arginine [periplasm] | several | - | LDP95_RS00270 | -
ASPt2_2pp: Aspartate transport via proton symport (2 H) (periplasm) | L-Aspartate [periplasm] + 2 H+ [periplasm] -> L-Aspartate [cytosol] + 2 H+ [cytosol] | several | - | WP_051529113.1 | -
ASPt2_3pp: L-asparate transport via proton symport (3 H) (periplasm) | L-Aspartate [periplasm] + 3 H+ [periplasm] -> L-Aspartate [cytosol] + 3 H+ [cytosol] | several | - | WP_027304421.1 or WP_034955960.1 | -
BZt1pp: Benzoate transport in via proton symport (periplasm) | H+ [periplasm] + Benzoate [periplasm] -> H+ [cytosol] + Benzoate [cytosol] | several | - | WP_051529113.1 | -
CO2tpp: CO2 transporter via diffusion (periplasm) | CO2 [periplasm] <-> CO2 [cytosol] | several | - | none (spontaneous) | -
CRESt2ipp: P-cresol transport out via proton antiport (periplasm) | P-Cresol [cytosol] + H+ [periplasm] -> H+ [cytosol] + P-Cresol [periplasm] | several | - | - | -
CRNt2rpp: L-carnitine outward transport (H+ antiport) | L-Carnitine [periplasm] + H+ [periplasm] <-> L-Carnitine [cytosol] + H+ [cytosol] | several | - | WP_027304742.1 | -
CTBTabcpp: Crotonobetaine transport via ABC system (periplasm) | ATP [cytosol] + H2O [cytosol] + Crotonobetaine [periplasm] -> ADP [cytosol] + Crotonobetaine [cytosol] + H+ [cytosol] + Phosphate [cytosol] | several | - | - | -
CTBTt2rpp: Cronobetaine outward transport (H+ antiport) | Crotonobetaine [periplasm] + H+ [periplasm] <-> Crotonobetaine [cytosol] + H+ [cytosol] | several | - | WP_027304742.1 | -
ETOHtrpp: Ethanol reversible transport via diffusion (periplasm) | Ethanol [periplasm] <-> Ethanol [cytosol] | several | - | none (spontaneous) | -
FUCtpp: L-fucose transport via proton symport (periplasm) | L-Fucose [periplasm] + H+ [periplasm] <-> L-Fucose [cytosol] + H+ [cytosol] | several | - | WP_034956336.1 | -
FUMt2_2pp: Fumarate transport via proton symport (2 H) (periplasm) | Fumarate [periplasm] + 2 H+ [periplasm] -> Fumarate [cytosol] + 2 H+ [cytosol] | several | - | WP_051529113.1 | -
SUCFUMtpp: Succinate:fumarate antiporter (periplasm) | Succinate [cytosol] + Fumarate [periplasm] <-> Fumarate [cytosol] + Succinate [periplasm] | several | - | WP_027304048.1 or WP_027304421.1 or WP_034955960.1 | -
SUCCt2_2pp: Succinate transport via proton symport (2 H) (periplasm) | 2 H+ [periplasm] + Succinate [periplasm] -> 2 H+ [cytosol] + Succinate [cytosol] | several | - | WP_051529113.1 | -
SUCCt2_3pp: Succintate transport via proton symport (3 H) (periplasm) | 3 H+ [periplasm] + Succinate [periplasm] -> 3 H+ [cytosol] + Succinate [cytosol] | several | - | WP_027304421.1 or WP_034955960.1 | -
FUMt2_3pp: Fumarate transport via proton symport (3 H) (periplasm) | Fumarate [periplasm] + 3 H+ [periplasm] -> Fumarate [cytosol] + 3 H+ [cytosol] | several | - | WP_027304048.1 or WP_027304421.1 or WP_034955960.1 | -
G3PCabcpp: Sn-glycerol-3-phosphocholine transport via ABC system (periplasm) | ATP [cytosol] + H2O [cytosol] + Sn-Glycero-3-phosphocholine [periplasm] -> ADP [cytosol] + Sn-Glycero-3-phosphocholine [cytosol] + H+ [cytosol] + Phosphate [cytosol] | several | - | - | -
G3PEabcpp: Sn-glycerol-3-phosphoethanolamine transport via ABC system (periplasm) | ATP [cytosol] + H2O [cytosol] + Sn-Glycero-3-phosphoethanolamine [periplasm] -> ADP [cytosol] + Sn-Glycero-3-phosphoethanolamine [cytosol] + H+ [cytosol] + Phosphate [cytosol] | several | - | - | -
G3PGabcpp: Sn-glycerol-3-phosphoglycerol transport via ABC system (periplasm) | ATP [cytosol] + H2O [cytosol] + Glycerophosphoglycerol [periplasm] -> ADP [cytosol] + Glycerophosphoglycerol [cytosol] + H+ [cytosol] + Phosphate [cytosol] | several | - | - | -
G3PIabcpp: Sn-glycerol-3-phosphoethanolamine transport via ABC system (periplasm) | ATP [cytosol] + H2O [cytosol] + Sn-Glycero-3-phospho-1-inositol [periplasm] -> ADP [cytosol] + Sn-Glycero-3-phospho-1-inositol [cytosol] + H+ [cytosol] + Phosphate [cytosol] | several | - | - | -
G3PSabcpp: Sn-glycerol-3-phosphoserine transport via ABC system (periplasm) | ATP [cytosol] + H2O [cytosol] + Glycerophosphoserine [periplasm] -> ADP [cytosol] + Glycerophosphoserine [cytosol] + H+ [cytosol] + Phosphate [cytosol] | several | - | - | -
GALURt2rpp: D-galacturonate transport via proton symport, reversible (periplasm) | D-Galacturonate [periplasm] + H+ [periplasm] <-> D-Galacturonate [cytosol] + H+ [cytosol] | several | - | - | -
GLUt2rpp: L-glutamate transport via proton symport, reversible (periplasm) | L-Glutamate [periplasm] + H+ [periplasm] <-> L-Glutamate [cytosol] + H+ [cytosol] | several | - | - | -
GLYC3Pt6pp: Glycerol-3-phosphate : phosphate antiporter (periplasm) | Phosphate [cytosol] + Glycerol 3-phosphate [periplasm] -> Glycerol 3-phosphate [cytosol] + Phosphate [periplasm] | several | - | - | -
GLYCLTt2rpp: Glycolate transport via proton symport, reversible (periplasm) | Glycolate [periplasm] + H+ [periplasm] <-> Glycolate [cytosol] + H+ [cytosol] | several | - | - | -
GLYCLTt4pp: Glycolate transport via sodium symport (periplasm) | Glycolate [periplasm] + Sodium [periplasm] -> Glycolate [cytosol] + Sodium [cytosol] | several | - | WP_027304731.1 | -
GLYCtpp: Glycerol transport via channel (periplasm) | Glycerol [cytosol] <-> Glycerol [periplasm] | several | - | none (spontaneous) | -
H2Otpp: H2O transport via diffusion (periplasm) | H2O [periplasm] <-> H2O [cytosol] | several | - | none (spontaneous) | -
H2tpp: Hydrogen transport diffusion (periplasm) | H2 [periplasm] <-> H2 [cytosol] | several | - | none (spontaneous) | -
INDOLEt2pp: Indole transport via proton symport, irreversible (periplasm) | H+ [cytosol] + Indole [cytosol] -> H+ [periplasm] + Indole [periplasm] | several | - | WP_027303728.1 or (WP_027303728.1 and WP_027303729.1) | -
K2L4Aabcpp: KDO(2)-lipid IV A transport via ABC system (periplasm) | ATP [cytosol] + H2O [cytosol] + KDO(2)-lipid IV(A) [cytosol] -> ADP [cytosol] + H+ [cytosol] + Phosphate [cytosol] + KDO(2)-lipid IV(A) [periplasm] | several | - | WP_027303551.1 or WP_027303573.1 | -
LALALGLUtpp: L-alanyl-L-glutamate transport in via proton symport (periplasm) | L-alanine-L-glutamate [periplasm] + H+ [periplasm] -> L-alanine-L-glutamate [cytosol] + H+ [cytosol] | several | - | WP_027304843.1 | -
LYSt3pp: L-lysine transport out via proton antiport (cytoplasm to periplasm) | L-Lysine [cytosol] + H+ [periplasm] -> H+ [cytosol] + L-Lysine [periplasm] | several | - | LDP95_RS00270 | -
MALt2_2pp: Malate transport via proton symport (2 H) (periplasm) | 2 H+ [periplasm] + L-Malate [periplasm] -> 2 H+ [cytosol] + L-Malate [cytosol] | several | - | WP_051529113.1 | -
MALt2_3pp: Malate transport via proton symport (3 H) (periplasm) | 3 H+ [periplasm] + L-Malate [periplasm] -> 3 H+ [cytosol] + L-Malate [cytosol] | several | - | WP_027304421.1 or WP_034955960.1 | -
MEOHtrpp: Methanol reversible transport via diffusion (periplasm) | Methanol [periplasm] <-> Methanol [cytosol] | several | - | none (spontaneous) | -
OAAt2_2pp: Oxaloacetate transport via proton symport 2 H  periplasm | 2 H+ [periplasm] + Oxaloacetate [periplasm] -> 2 H+ [cytosol] + Oxaloacetate [cytosol] | several | - | WP_051529113.1 | -
OROTt2_2pp: Orotate transport via proton symport (2 H) (periplasm) | 2 H+ [periplasm] + Orotate [periplasm] -> 2 H+ [cytosol] + Orotate [cytosol] | several | - | WP_051529113.1 | -
OXFOt4pp: Oxalate:Formate antiporter (periplasm) | Formate [cytosol] + Oxalate [periplasm] <-> Oxalate [cytosol] + Formate [periplasm] | several | - | - | -
PA120abcpp: Phosphatidate transport via ABC system (n-C12:0, periplasm) | ATP [cytosol] + H2O [cytosol] + 1,2-didodecanoyl-sn-glycerol 3-phosphate [cytosol] -> ADP [cytosol] + H+ [cytosol] + Phosphate [cytosol] + 1,2-didodecanoyl-sn-glycerol 3-phosphate [periplasm] | several | - | WP_027303551.1 or WP_027303573.1 | -
PA140abcpp: Phosphatidate transport via ABC system (n-C14:0, periplasm) | ATP [cytosol] + H2O [cytosol] + 1,2-ditetradecanoyl-sn-glycerol 3-phosphate [cytosol] -> ADP [cytosol] + H+ [cytosol] + Phosphate [cytosol] + 1,2-ditetradecanoyl-sn-glycerol 3-phosphate [periplasm] | several | - | WP_027303551.1 or WP_027303573.1 | -
PA141abcpp: Phosphatidate transport via ABC system (n-C14:1, periplasm) | ATP [cytosol] + H2O [cytosol] + 1,2-ditetradec-7-enoyl-sn-glycerol 3-phosphate [cytosol] -> ADP [cytosol] + H+ [cytosol] + Phosphate [cytosol] + 1,2-ditetradec-7-enoyl-sn-glycerol 3-phosphate [periplasm] | several | - | WP_027303551.1 or WP_027303573.1 | -
PA160abcpp: Phosphatidate transport via ABC system (n-C16:0, periplasm) | ATP [cytosol] + H2O [cytosol] + 1,2-dihexadecanoyl-sn-glycerol 3-phosphate [cytosol] -> ADP [cytosol] + H+ [cytosol] + Phosphate [cytosol] + 1,2-dihexadecanoyl-sn-glycerol 3-phosphate [periplasm] | several | - | WP_027303551.1 or WP_027303573.1 | -
PA161abcpp: Phosphatidate transport via ABC system (n-C16:1, periplasm) | ATP [cytosol] + H2O [cytosol] + 1,2-dihexadec-9-enoyl-sn-glycerol 3-phosphate [cytosol] -> ADP [cytosol] + H+ [cytosol] + Phosphate [cytosol] + 1,2-dihexadec-9-enoyl-sn-glycerol 3-phosphate [periplasm] | several | - | WP_027303551.1 or WP_027303573.1 | -
PA180abcpp: Phosphatidate transport via ABC system (n-C18:0, periplasm) | ATP [cytosol] + H2O [cytosol] + 1,2-dioctadecanoyl-sn-glycerol 3-phosphate [cytosol] -> ADP [cytosol] + H+ [cytosol] + Phosphate [cytosol] + 1,2-dioctadecanoyl-sn-glycerol 3-phosphate [periplasm] | several | - | WP_027303551.1 or WP_027303573.1 | -
PA181abcpp: Phosphatidate transport via ABC system (n-C18:1, periplasm) | ATP [cytosol] + H2O [cytosol] + 1,2-dioctadec-11-enoyl-sn-glycerol 3-phosphate [cytosol] -> ADP [cytosol] + H+ [cytosol] + Phosphate [cytosol] + 1,2-dioctadec-11-enoyl-sn-glycerol 3-phosphate [periplasm] | several | - | WP_027303551.1 or WP_027303573.1 | -
PACt3: Phenylacetic acid transport via sodium symport MSF | Sodium [periplasm] + Phenylacetic acid [periplasm] <-> Sodium [cytosol] + Phenylacetic acid [cytosol] | several | - | WP_027304731.1 | -
PE120abcpp: Phosphatidylethanolamine transport via ABC system (n-C12:0, periplasm) | ATP [cytosol] + H2O [cytosol] + Phosphatidylethanolamine (didodecanoyl, n-C12:0) [cytosol] -> ADP [cytosol] + H+ [cytosol] + Phosphate [cytosol] + Phosphatidylethanolamine (didodecanoyl, n-C12:0) [periplasm] | several | - | WP_027303551.1 or WP_027303573.1 | -
PE140abcpp: Phosphatidylethanolamine transport via ABC system (n-C14:0, periplasm) | ATP [cytosol] + H2O [cytosol] + Phosphatidylethanolamine (ditetradecanoyl, n-C14:0) [cytosol] -> ADP [cytosol] + H+ [cytosol] + Phosphate [cytosol] + Phosphatidylethanolamine (ditetradecanoyl, n-C14:0) [periplasm] | several | - | WP_027303551.1 or WP_027303573.1 | -
PE141abcpp: Phosphatidylethanolamine transport via ABC system (n-C14:1, periplasm) | ATP [cytosol] + H2O [cytosol] + Phosphatidylethanolamine (ditetradec-7-enoyl, n-C14:1) [cytosol] -> ADP [cytosol] + H+ [cytosol] + Phosphate [cytosol] + Phosphatidylethanolamine (ditetradec-7-enoyl, n-C14:1) [periplasm] | several | - | WP_027303551.1 or WP_027303573.1 | -
PE160abcpp: Phosphatidylethanolamine transport via ABC system (n-C16:0, periplasm) | ATP [cytosol] + H2O [cytosol] + Phosphatidylethanolamine (dihexadecanoyl, n-C16:0) [cytosol] -> ADP [cytosol] + H+ [cytosol] + Phosphate [cytosol] + Phosphatidylethanolamine (dihexadecanoyl, n-C16:0) [periplasm] | several | - | WP_027303551.1 or WP_027303573.1 | -
PE161abcpp: Phosphatidylethanolamine transport via ABC system (n-C16:1, periplasm) | ATP [cytosol] + H2O [cytosol] + Phosphatidylethanolamine (dihexadec-9enoyl, n-C16:1) [cytosol] -> ADP [cytosol] + H+ [cytosol] + Phosphate [cytosol] + Phosphatidylethanolamine (dihexadec-9enoyl, n-C16:1) [periplasm] | several | - | WP_027303551.1 or WP_027303573.1 | -
PE180abcpp: Phosphatidylethanolamine transport via ABC system (n-C18:0, periplasm) | ATP [cytosol] + H2O [cytosol] + Phosphatidylethanolamine (dioctadecanoyl, n-C18:0) [cytosol] -> ADP [cytosol] + H+ [cytosol] + Phosphate [cytosol] + Phosphatidylethanolamine (dioctadecanoyl, n-C18:0) [periplasm] | several | - | WP_027303551.1 or WP_027303573.1 | -
PE181abcpp: Phosphatidylethanolamine transport via ABC system (n-C18:1, periplasm) | ATP [cytosol] + H2O [cytosol] + Phosphatidylethanolamine (dioctadec-11-enoyl, n-C18:1) [cytosol] -> ADP [cytosol] + H+ [cytosol] + Phosphate [cytosol] + Phosphatidylethanolamine (dioctadec-11-enoyl, n-C18:1) [periplasm] | several | - | WP_027303551.1 or WP_027303573.1 | -
PG120abcpp: Phosphatidylglycerol transport via ABC system (n-C12:0, periplasm) | ATP [cytosol] + H2O [cytosol] + Phosphatidylglycerol (didodecanoyl, n-C12:0) [cytosol] -> ADP [cytosol] + H+ [cytosol] + Phosphate [cytosol] + Phosphatidylglycerol (didodecanoyl, n-C12:0) [periplasm] | several | - | WP_027303551.1 or WP_027303573.1 | -
PG140abcpp: Phosphatidylglycerol transport via ABC system (n-C14:0, periplasm) | ATP [cytosol] + H2O [cytosol] + Phosphatidylglycerol (ditetradecanoyl, n-C14:0) [cytosol] -> ADP [cytosol] + H+ [cytosol] + Phosphate [cytosol] + Phosphatidylglycerol (ditetradecanoyl, n-C14:0) [periplasm] | several | - | WP_027303551.1 or WP_027303573.1 | -
PG141abcpp: Phosphatidylglycerol transport via ABC system (n-C14:1, periplasm) | ATP [cytosol] + H2O [cytosol] + Phosphatidylglycerol (ditetradec-7-enoyl, n-C14:1) [cytosol] -> ADP [cytosol] + H+ [cytosol] + Phosphate [cytosol] + Phosphatidylglycerol (ditetradec-7-enoyl, n-C14:1) [periplasm] | several | - | WP_027303551.1 or WP_027303573.1 | -
PG160abcpp: Phosphatidylglycerol transport via ABC system (n-C16:0, periplasm) | ATP [cytosol] + H2O [cytosol] + Phosphatidylglycerol (dihexadecanoyl, n-C16:0) [cytosol] -> ADP [cytosol] + H+ [cytosol] + Phosphate [cytosol] + Phosphatidylglycerol (dihexadecanoyl, n-C16:0) [periplasm] | several | - | WP_027303551.1 or WP_027303573.1 | -
PG161abcpp: Phosphatidylglycerol transport via ABC system (n-C16:1, periplasm) | ATP [cytosol] + H2O [cytosol] + Phosphatidylglycerol (dihexadec-9-enoyl, n-C16:1) [cytosol] -> ADP [cytosol] + H+ [cytosol] + Phosphate [cytosol] + Phosphatidylglycerol (dihexadec-9-enoyl, n-C16:1) [periplasm] | several | - | WP_027303551.1 or WP_027303573.1 | -
PG180abcpp: Phosphatidylglycerol transport via ABC system (n-C18:0, periplasm) | ATP [cytosol] + H2O [cytosol] + Phosphatidylglycerol (dioctadecanoyl, n-C18:0) [cytosol] -> ADP [cytosol] + H+ [cytosol] + Phosphate [cytosol] + Phosphatidylglycerol (dioctadecanoyl, n-C18:0) [periplasm] | several | - | WP_027303551.1 or WP_027303573.1 | -
PG181abcpp: Phosphatidylglycerol transport via ABC system (n-C18:1, periplasm) | ATP [cytosol] + H2O [cytosol] + Phosphatidylglycerol (dioctadec-11-enoyl, n-C18:1) [cytosol] -> ADP [cytosol] + H+ [cytosol] + Phosphate [cytosol] + Phosphatidylglycerol (dioctadec-11-enoyl, n-C18:1) [periplasm] | several | - | WP_027303551.1 or WP_027303573.1 | -
PHEMEabcpp: Protoheme transport via ABC system (periplasm) | ATP [cytosol] + H2O [cytosol] + Protoheme [cytosol] -> ADP [cytosol] + H+ [cytosol] + Phosphate [cytosol] + Protoheme [periplasm] | several | 3.6.3.41 | yajC and WP_027304272.1 and WP_027304334.1 | -
PPAt2pp: H+/Propionate symporter (periplasm) | H+ [periplasm] + Propionate (n-C3:0) [periplasm] -> H+ [cytosol] + Propionate (n-C3:0) [cytosol] | several | - | - | -
PROt2rpp: L-proline reversible transport via proton symport (periplasm) | H+ [periplasm] + L-Proline [periplasm] <-> H+ [cytosol] + L-Proline [cytosol] | several | - | WP_027304742.1 | -
SERt4pp: L-serine via sodium symport (periplasm) | Sodium [periplasm] + L-Serine [periplasm] -> Sodium [cytosol] + L-Serine [cytosol] | several | - | WP_027303707.1 | -
SPMDt3pp: Spermidine transport out via proton antiport (periplasm) | Spermidine [cytosol] + H+ [periplasm] -> H+ [cytosol] + Spermidine [periplasm] | several | - | WP_027304627.1 and WP_027304628.1 | -
TARTRDtpp: D Tartrate facilitated transport periplasm | D-tartrate [periplasm] <-> D-tartrate [cytosol] | several | - | - | -
TARTt2_3pp: D-tartrate transport via proton symport (3 H) (periplasm) | 3 H+ [periplasm] + D-tartrate [periplasm] -> 3 H+ [cytosol] + D-tartrate [cytosol] | several | - | WP_034955960.1 | -
THRt2rpp: L-threonine reversible transport via proton symport (periplasm) | H+ [periplasm] + L-Threonine [periplasm] <-> H+ [cytosol] + L-Threonine [cytosol] | several | - | - | -
THRt4pp: L-threonine  via sodium symport (periplasm) | Sodium [periplasm] + L-Threonine [periplasm] -> Sodium [cytosol] + L-Threonine [cytosol] | several | - | WP_027303707.1 | -
UHBZ1t_pp: UHBZ1t LPAREN pp RPAREN | H+ [periplasm] + 4-Hydroxybenzoate [periplasm] <-> 4-Hydroxybenzoate [cytosol] + H+ [cytosol] | several | - | - | -
CRNDt2rpp: D-carnitine outward transport (H+ antiport) | D-Carnitine [periplasm] + H+ [periplasm] <-> D-Carnitine [cytosol] + H+ [cytosol] | several | - | WP_027304742.1 | -
CRNt8pp: L-carnitine/D-carnitine antiporter (periplasm) | D-Carnitine [cytosol] + L-Carnitine [periplasm] -> L-Carnitine [cytosol] + D-Carnitine [periplasm] | several | - | - | -

Genes: WP_051529113.1, WP_027304731.1, WP_027303672.1, LDP95_RS00270, WP_027304421.1, WP_034955960.1, WP_027304742.1, WP_034956336.1, WP_027304048.1, WP_027303728.1, WP_027303729.1, WP_027303551.1, WP_027303573.1, WP_027304843.1, yajC, WP_027304272.1, WP_027304334.1, WP_027303707.1, WP_027304627.1, WP_027304628.1